Microbial metabolism in diverse environments - Lentibacter algarum (part 2 of 2)
KEGG pathway lalg01120
Organism: Lentibacter algarum (Prokaryotes > Bacteria > Alphaproteobacteria > Lentibacter)
Genes are placed on KEGG's reference pathway by orthology. The organism may not use every step.

Further reactions
- Thiosulfate <=> Sulfate. Thiosulfate + 5 H2O + 8 Ferricytochrome c <=> 2 Sulfate + 8 Ferrocytochrome c + 10 H+ (R10151). Catalysed by L-cysteine S-thiosulfotransferase: soxA2 (LentiSH36_01645); L-cysteine S-thiosulfotransferase: soxX (LentiSH36_01648); S-sulfosulfanyl-L-cysteine sulfohydrolase: soxB2 (LentiSH36_01644); sulfane dehydrogenase subunit SoxC: soxC (LentiSH36_01008); sulfur-oxidizing protein SoxY: soxY (LentiSH36_01647); sulfur-oxidizing protein SoxZ: soxZ (LentiSH36_01646); S-disulfanyl-L-cysteine oxidoreductase SoxD: soxD2 (LentiSH36_01009).
- Hydrogen sulfide <=> Sulfur. Hydrogen sulfide + 2 Ferricytochrome c <=> Sulfur + 2 Ferrocytochrome c + 2 H+ (R09499, EC 1.8.2.3). Catalysed by sulfide dehydrogenase [flavocytochrome c] flavoprotein chain: fccB (LentiSH36_01012).
- (Z)-But-2-ene-1,2,3-tricarboxylate <=> (2S,3R)-3-Hydroxybutane-1,2,3-tricarboxylate. (2S,3R)-3-Hydroxybutane-1,2,3-tricarboxylate <=> (Z)-But-2-ene-1,2,3-tricarboxylate + H2O (R04425, EC 4.2.1.99). Catalysed by aconitate hydratase 2 / 2-methylisocitrate dehydratase: acnB; aconitate hydratase A / 2-methylisocitrate dehydratase: acnA.
- Acetaldehyde <=> Acetate. Acetaldehyde + NAD+ + H2O <=> Acetate + NADH + H+ (R00710, EC 1.2.1.3). Catalysed by aldehyde dehydrogenase (NAD+): LentiSH36_00071, LentiSH36_02416, LentiSH36_02664, LentiSH36_02809.
- Acetaldehyde <=> Acetate. Acetaldehyde + NADP+ + H2O <=> Acetate + NADPH + H+ (R00711, EC 1.2.1.-). Catalysed by aldehyde dehydrogenase: betB2 (LentiSH36_02612).
- Glycolate <=> Glyoxylate. Glycolate + NADP+ <=> Glyoxylate + NADPH + H+ (R00465, EC 1.1.1.79). Catalysed by glyoxylate/hydroxypyruvate reductase: LentiSH36_01872.
- Glycolate <=> Glyoxylate. Glycolate + Oxygen <=> Glyoxylate + Hydrogen peroxide (R00475, EC 1.1.3.15). Catalysed by glycolate dehydrogenase FAD-linked subunit: glcD (LentiSH36_02484); glycolate dehydrogenase FAD-binding subunit: glcE (LentiSH36_02483); glycolate dehydrogenase iron-sulfur subunit: glcF (LentiSH36_02481).
- Glycolate <=> Glyoxylate. Glycolate + Acceptor <=> Glyoxylate + Reduced acceptor (R00476, EC 1.1.99.14). Catalysed by glycolate dehydrogenase FAD-linked subunit: glcD; glycolate dehydrogenase FAD-binding subunit: glcE; glycolate dehydrogenase iron-sulfur subunit: glcF.
- Glycolate <=> Glyoxylate. Glycolate + NAD+ <=> Glyoxylate + NADH + H+ (R00717, EC 1.1.1.26). Catalysed by glyoxylate reductase: gyaR2.
- Fumarate + Acetoacetate <=> 4-Fumarylacetoacetate. Acetoacetate + Fumarate <=> 4-Fumarylacetoacetate + H2O (R01364, EC 3.7.1.2). Catalysed by fumarylacetoacetase: fah (LentiSH36_00907).
- (S)-Malate <=> Glyoxylate. (S)-Malate + CoA <=> Acetyl-CoA + H2O + Glyoxylate (R00472, EC 2.3.3.9). Catalysed by malate synthase: glcB (LentiSH36_01661).
- Pyruvate <=> Phosphoenolpyruvate. ATP + Pyruvate <=> ADP + Phosphoenolpyruvate (R00200, EC 2.7.1.40). Catalysed by pyruvate kinase: pykA (LentiSH36_02527).
- Pyruvate <=> Acetyl-CoA. Pyruvate + CoA + NAD+ <=> Acetyl-CoA + CO2 + NADH + H+ (R00209, EC 1.2.1.104). Catalysed by pyruvate dehydrogenase E1 component subunit alpha: pdhA (LentiSH36_01502); pyruvate dehydrogenase E1 component subunit beta: pdhB (LentiSH36_01503); dihydrolipoyl dehydrogenase: lpd2 (LentiSH36_00600), lpdA2 (LentiSH36_01413); pyruvate dehydrogenase E2 component (dihydrolipoyllysine-residue acetyltransferase): pdhC (LentiSH36_01504).
- Pyruvate + Succinate semialdehyde <=> 2,4-Dihydroxyhept-2-enedioate. Succinate semialdehyde + Pyruvate <=> 2,4-Dihydroxyhept-2-enedioate (R01647, EC 4.1.2.52). Catalysed by 4-hydroxy-2-oxoheptanedioate aldolase: hpcH (LentiSH36_00902).
- Succinate semialdehyde <=> Succinate. Succinate semialdehyde + NAD+ + H2O <=> Succinate + NADH + H+ (R00713, EC 1.2.1.16). Catalysed by succinate-semialdehyde dehydrogenase / glutarate-semialdehyde dehydrogenase: gabD4_2.
- Succinate semialdehyde <=> Succinate. Succinate semialdehyde + NADP+ + H2O <=> Succinate + NADPH + H+ (R00714, EC 1.2.1.16, 1.2.1.79). Catalysed by succinate-semialdehyde dehydrogenase / glutarate-semialdehyde dehydrogenase: gabD4_2.
- (S)-3-Hydroxybutanoyl-CoA <=> Acetoacetyl-CoA. (S)-3-Hydroxybutanoyl-CoA + NADP+ <=> Acetoacetyl-CoA + NADPH + H+ (R01976, EC 1.1.1.157). Catalysed by 3-hydroxybutyryl-CoA dehydrogenase: LentiSH36_02224.
- L-Glutamate <=> L-Glutamine. 2 L-Glutamate + NADP+ <=> L-Glutamine + 2-Oxoglutarate + NADPH + H+ (R00114, EC 1.4.1.13). Catalysed by glutamate synthase (NADPH) large chain: gltB; glutamate synthase (NADPH) small chain: gltD.
- L-Glutamate <=> 2-Oxoglutarate. L-Glutamate + NAD+ + H2O <=> 2-Oxoglutarate + Ammonia + NADH + H+ (R00243, EC 1.4.1.3). Catalysed by glutamate dehydrogenase (NAD(P)+): gluD.
- 2-Oxoglutarate <=> Succinyl-CoA. 2-Oxoglutarate + CoA + NAD+ <=> Succinyl-CoA + CO2 + NADH + H+ (R08549, EC 1.2.1.105). Catalysed by 2-oxoglutarate dehydrogenase E1 component: sucA (LentiSH36_00603); dihydrolipoyl dehydrogenase: lpd2, lpdA2; 2-oxoglutarate dehydrogenase E2 component (dihydrolipoamide succinyltransferase): sucB (LentiSH36_00602).
- L-Glutamate <=> L-Glutamyl-tRNA(Glu). tRNA(Glu) + L-Glutamate + ATP <=> L-Glutamyl-tRNA(Glu) + Diphosphate + AMP (R05578, EC 6.1.1.17). Catalysed by glutamyl-tRNA synthetase: gltX1 (LentiSH36_01153), gltX2 (LentiSH36_01858).
- 5-Aminolevulinate <=> Porphobilinogen. 2 5-Aminolevulinate <=> Porphobilinogen + 2 H2O (R00036, EC 4.2.1.24). Catalysed by porphobilinogen synthase: hemB (LentiSH36_01287).
- Porphobilinogen <=> Hydroxymethylbilane. 4 Porphobilinogen + H2O <=> Hydroxymethylbilane + 4 Ammonia (R00084, EC 2.5.1.61). Catalysed by hydroxymethylbilane synthase: LentiSH36_00054.
- Hydroxymethylbilane <=> Uroporphyrinogen III. Hydroxymethylbilane <=> Uroporphyrinogen III + H2O (R03165, EC 4.2.1.75). Catalysed by uroporphyrinogen-III synthase: LentiSH36_02733.
- Uroporphyrinogen III <=> Precorrin 2. 2 S-Adenosyl-L-methionine + Uroporphyrinogen III <=> 2 S-Adenosyl-L-homocysteine + Precorrin 2 (R03194, EC 2.1.1.107). Catalysed by uroporphyrin-III C-methyltransferase / precorrin-2 dehydrogenase / sirohydrochlorin ferrochelatase: cobA2 (LentiSH36_01451).
- Precorrin 2 <=> Sirohydrochlorin. Precorrin 2 + NAD+ <=> Sirohydrochlorin + NADH + H+ (R03947, EC 1.3.1.76). Catalysed by uroporphyrin-III C-methyltransferase / precorrin-2 dehydrogenase / sirohydrochlorin ferrochelatase: cobA2.
- 3-Phospho-D-glycerate <=> 3-Phosphonooxypyruvate. 3-Phospho-D-glycerate + NAD+ <=> 3-Phosphonooxypyruvate + NADH + H+ (R01513, EC 1.1.1.95). Catalysed by D-3-phosphoglycerate dehydrogenase / 2-oxoglutarate reductase: serA (LentiSH36_00088).
- D-Ribose 5-phosphate <=> 5-Phospho-alpha-D-ribose 1-diphosphate. ATP + D-Ribose 5-phosphate <=> AMP + 5-Phospho-alpha-D-ribose 1-diphosphate (R01049, EC 2.7.6.1). Catalysed by ribose-phosphate pyrophosphokinase: prs_1 (LentiSH36_00577), prs_2 (LentiSH36_02100).
- D-Lysine <=> 6-Amino-2-oxohexanoate. D-Lysine + 2-Oxo acid <=> 6-Amino-2-oxohexanoate + D-Amino acid (R02851, EC 2.6.1.21). Catalysed by D-alanine transaminase: dat (LentiSH36_02530).
- L-Serine <=> O-Acetyl-L-serine. L-Serine + Acetyl-CoA <=> O-Acetyl-L-serine + CoA (R00586, EC 2.3.1.30). Catalysed by serine O-acetyltransferase: LentiSH36_01575.
- Hydrogen sulfide + O-Acetyl-L-serine <=> Acetate + L-Cysteine. O-Acetyl-L-serine + Hydrogen sulfide <=> L-Cysteine + Acetate (R00897, EC 2.5.1.47). Catalysed by cysteine synthase: cysK_1 (LentiSH36_01127), cysK_2 (LentiSH36_01696).
- L-Serine <=> 5,10-Methylenetetrahydromethanopterin. L-Serine + 5,6,7,8-Tetrahydromethanopterin <=> 5,10-Methylenetetrahydromethanopterin + Glycine + H2O (R09099, EC 2.1.2.1). Catalysed by glycine hydroxymethyltransferase: LentiSH36_01613, glyA.
- 2-Phospho-D-glycerate <=> 3-Phospho-D-glycerate (R01518, EC 5.4.2.12). Catalysed by 2,3-bisphosphoglycerate-independent phosphoglycerate mutase: gpmI (LentiSH36_02304).
- alpha-D-Glucose 6-phosphate <=> beta-D-Fructose 6-phosphate (R02740, EC 5.3.1.9). Catalysed by glucose-6-phosphate isomerase: pgi.
- Homogentisate <=> 4-Maleylacetoacetate. Homogentisate + Oxygen <=> 4-Maleylacetoacetate (R02519, EC 1.13.11.5). Catalysed by homogentisate 1,2-dioxygenase: hmgA (LentiSH36_00908).
- 3-Fumarylpyruvate <=> Fumarate + Pyruvate. 3-Fumarylpyruvate + H2O <=> Fumarate + Pyruvate (R01085, EC 3.7.1.20). Catalysed by fumarylpyruvate hydrolase: LentiSH36_00128.
- Phenol <=> Catechol. Phenol + Oxygen + NADPH + H+ <=> Catechol + NADP+ + H2O (R00815, EC 1.14.13.7). Catalysed by phenol 2-monooxygenase (NADPH): mhpA_1 (LentiSH36_00532).
- 3,4-Dihydroxybenzoate <=> 3-Carboxy-cis,cis-muconate. 3,4-Dihydroxybenzoate + Oxygen <=> 3-Carboxy-cis,cis-muconate (R01631, EC 1.13.11.3). Catalysed by protocatechuate 3,4-dioxygenase, alpha subunit: pcaG (LentiSH36_02397); protocatechuate 3,4-dioxygenase, beta subunit: pcaH (LentiSH36_02396).
- Formate <=> CO2. Formate + NAD+ <=> H+ + CO2 + NADH (R00519, EC 1.17.1.9). Catalysed by formate dehydrogenase major subunit: fdhF (LentiSH36_02329); formate dehydrogenase beta subunit: nuoEF (LentiSH36_00668).
- 4-Hydroxybenzoate <=> 3,4-Dihydroxybenzoate. 4-Hydroxybenzoate + Oxygen + NADPH + H+ <=> 3,4-Dihydroxybenzoate + NADP+ + H2O (R01298, EC 1.14.13.2). Catalysed by p-hydroxybenzoate 3-monooxygenase: pobA (LentiSH36_02394).
- 4-Hydroxybenzoate <=> 4-Hydroxybenzoyl-CoA. 4-Hydroxybenzoyl-CoA + H2O <=> 4-Hydroxybenzoate + CoA (R01301, EC 3.1.2.23). Catalysed by 4-hydroxybenzoyl-CoA thioesterase: LentiSH36_02549.
- 2,3-Dihydroxytoluene <=> 2-Hydroxy-6-keto-2,4-heptadienoate. 2,3-Dihydroxytoluene + Oxygen <=> 2-Hydroxy-6-keto-2,4-heptadienoate (R04089, EC 1.13.11.2). Catalysed by catechol 2,3-dioxygenase: catE.
- S-(Hydroxymethyl)glutathione <=> S-Formylglutathione. S-(Hydroxymethyl)glutathione + NAD+ <=> S-Formylglutathione + NADH + H+ (R06983, EC 1.1.1.284). Catalysed by S-(hydroxymethyl)glutathione dehydrogenase / alcohol dehydrogenase: frmA (LentiSH36_00010).
- S-Formylglutathione <=> Formate. S-Formylglutathione + H2O <=> Formate + Glutathione (R00527, EC 3.1.2.12). Catalysed by S-formylglutathione hydrolase: fghA (LentiSH36_02468).
- N-Methyl-L-glutamate <=> Formaldehyde. N-Methyl-L-glutamate + Acceptor + H2O <=> L-Glutamate + Formaldehyde + Reduced acceptor (R00609, EC 1.5.99.5). Catalysed by methylglutamate dehydrogenase subunit A: soxB1 (LentiSH36_00336); methylglutamate dehydrogenase subunit B: LentiSH36_00337; methylglutamate dehydrogenase subunit C: soxA1 (LentiSH36_00338).
- 3-Cresol <=> 2,3-Dihydroxytoluene. 3-Cresol + Oxygen + NADPH + H+ <=> 2,3-Dihydroxytoluene + NADP+ + H2O (R03566, EC 1.14.13.7). Catalysed by phenol 2-monooxygenase (NADPH): mhpA_1.
- L-Aspartate 4-semialdehyde <=> (2S,4S)-4-Hydroxy-2,3,4,5-tetrahydrodipicolinate. L-Aspartate 4-semialdehyde + Pyruvate <=> (2S,4S)-4-Hydroxy-2,3,4,5-tetrahydrodipicolinate + H2O (R10147, EC 4.3.3.7). Catalysed by 4-hydroxy-tetrahydrodipicolinate synthase: dapA (LentiSH36_02642).
- 5-Hydroxyectoine <=> (2S,3S)-2-Acetamido-3-hydroxy-4-aminobutyrate. 5-Hydroxyectoine + H2O <=> (2S,3S)-2-Acetamido-3-hydroxy-4-aminobutyrate (R13638, EC 3.5.4.44). Catalysed by ectoine hydrolase: LentiSH36_02682.
- 2-Oxohept-3-enedioate <=> 2,4-Dihydroxyhept-2-enedioate. 2-Oxohept-3-enedioate + H2O <=> 2,4-Dihydroxyhept-2-enedioate (R04132, EC 4.2.1.-). Catalysed by 2-oxo-hept-3-ene-1,7-dioate hydratase: hpcG (LentiSH36_01895).
- 3-Hydroxypimeloyl-CoA <=> 3-Oxopimeloyl-CoA. 3-Hydroxypimeloyl-CoA + NAD+ <=> 3-Oxopimeloyl-CoA + NADH + H+ (R05305, EC 1.1.1.35). Catalysed by 3-hydroxyacyl-CoA dehydrogenase / enoyl-CoA hydratase / 3-hydroxybutyryl-CoA epimerase: fadJ; 3-hydroxyacyl-CoA dehydrogenase: LentiSH36_00782, LentiSH36_01038, LentiSH36_02057.
- 3-Oxopimeloyl-CoA <=> Glutaryl-CoA. 3-Oxopimeloyl-CoA + CoA <=> Glutaryl-CoA + Acetyl-CoA (R05586, EC 2.3.1.16). Catalysed by acetyl-CoA acyltransferase: fadA1.
- Xanthine <=> Urate. Xanthine + NAD+ + H2O <=> Urate + NADH + H+ (R02103, EC 1.17.1.4). Catalysed by xanthine dehydrogenase small subunit: xdhA (LentiSH36_00042); xanthine dehydrogenase large subunit: xdhB (LentiSH36_00043).
- 5-Hydroxyisourate <=> 5-Hydroxy-2-oxo-4-ureido-2,5-dihydro-1H-imidazole-5-carboxylate. 5-Hydroxyisourate + H2O <=> 5-Hydroxy-2-oxo-4-ureido-2,5-dihydro-1H-imidazole-5-carboxylate (R06601, EC 3.5.2.17). Catalysed by 5-hydroxyisourate hydrolase: LentiSH36_01529.
- (S)-Allantoin <=> Allantoate. (S)-Allantoin + H2O <=> Allantoate (R02425, EC 3.5.2.5). Catalysed by allantoinase: LentiSH36_01530.
- Urea <=> HCO3- + Ammonia. Urea + 2 H2O <=> HCO3- + 2 Ammonia (R13420, EC 3.5.1.5). Catalysed by urease subunit alpha: ureC (LentiSH36_00171); urease subunit beta: ureB (LentiSH36_00172); urease subunit gamma: ureA (LentiSH36_00174).
- Ammonia <=> L-Glutamine. ATP + L-Glutamate + Ammonia <=> ADP + Orthophosphate + L-Glutamine (R00253, EC 6.3.1.2). Catalysed by glutamine synthetase: puuA2_1 (LentiSH36_00898), glnA (LentiSH36_01523), puuA2_2 (LentiSH36_01609), puuA1 (LentiSH36_01611).
- (S)-Ureidoglycine <=> (S)-Ureidoglycolate. (S)-Ureidoglycine + H2O <=> (S)-Ureidoglycolate + Ammonia (R05554, EC 3.5.3.26). Catalysed by (S)-ureidoglycine aminohydrolase: LentiSH36_01533.
- Acrylic acid <=> Acrylamide. Acrylic acid + Ammonia <=> Acrylamide + H2O (R05551, EC 3.5.1.4). Catalysed by amidase: LentiSH36_01562.
- 3'-Phosphoadenylyl sulfate <=> Adenylyl sulfate. 3'-Phosphoadenylyl sulfate + H2O <=> Adenylyl sulfate + Orthophosphate (R00508, EC 3.1.3.7). Catalysed by 3'(2'), 5'-bisphosphate nucleotidase: cysQ (LentiSH36_02870).
- Sulfite <=> Sulfate. Sulfite + Quinone + H2O <=> Sulfate + Hydroquinone (R11487, EC 1.8.5.6). Catalysed by sulfite dehydrogenase (quinone) subunit SoeA: LentiSH36_00786; sulfite dehydrogenase (quinone) subunit SoeB: LentiSH36_00784; sulfite dehydrogenase (quinone) subunit SoeC: LentiSH36_00783.
- O-Succinyl-L-homoserine + Hydrogen sulfide <=> L-Homocysteine + Succinate (R01288, EC 2.5.1.-). Catalysed by O-succinylhomoserine sulfhydrylase: metZ (LentiSH36_00675).
- Methanethiol <=> Dimethyl sulfide. S-Adenosyl-L-methionine + Methanethiol <=> S-Adenosyl-L-homocysteine + Dimethyl sulfide (R11546, EC 2.1.1.334). Catalysed by methanethiol S-methyltransferase: LentiSH36_00721.
- Anthranilate <=> Anthraniloyl-CoA. ATP + Anthranilate + CoA <=> AMP + Diphosphate + Anthraniloyl-CoA (R00982, EC 6.2.1.32). Catalysed by 2-aminobenzoate-CoA ligase: LentiSH36_02548.
- Anthraniloyl-CoA <=> 2-Amino-5-oxocyclohex-1-enecarbonyl-CoA. Anthraniloyl-CoA + Oxygen + 2 NADH + 2 H+ <=> 2-Amino-5-oxocyclohex-1-enecarbonyl-CoA + H2O + 2 NAD+ (R03998, EC 1.14.13.40). Catalysed by anthraniloyl-CoA monooxygenase: LentiSH36_02543.
- Anthraniloyl-CoA <=> 2-Amino-5-oxocyclohex-1-enecarbonyl-CoA. Anthraniloyl-CoA + Oxygen + 2 NADPH + 2 H+ <=> 2-Amino-5-oxocyclohex-1-enecarbonyl-CoA + H2O + 2 NADP+ (R03999, EC 1.14.13.40). Catalysed by anthraniloyl-CoA monooxygenase: LentiSH36_02543.
- Thiosulfate <=> Sulfite. Thiosulfate + Cyanide ion <=> Sulfite + Thiocyanate (R01931, EC 2.8.1.1). Catalysed by thiosulfate/3-mercaptopyruvate sulfurtransferase: LentiSH36_02728.
- D-Glucose 1-phosphate <=> UDP-glucose. UTP + D-Glucose 1-phosphate <=> Diphosphate + UDP-glucose (R00289, EC 2.7.7.9). Catalysed by UTP--glucose-1-phosphate uridylyltransferase: celA (LentiSH36_02868).
- UDP-glucose <=> UDP-glucuronate. UDP-glucose + H2O + 2 NAD+ <=> UDP-glucuronate + 2 NADH + 2 H+ (R00286, EC 1.1.1.22). Catalysed by UDPglucose 6-dehydrogenase: ugd (LentiSH36_02635).
- O-Phospho-L-serine <=> L-Serine. O-Phospho-L-serine + H2O <=> L-Serine + Orthophosphate (R00582, EC 3.1.3.3). Catalysed by phosphoserine phosphatase: serB (LentiSH36_00085).
- Ethanol <=> Acetaldehyde. Ethanol + NAD+ <=> Acetaldehyde + NADH + H+ (R00754, EC 1.1.1.1). Catalysed by alcohol dehydrogenase: LentiSH36_02762; S-(hydroxymethyl)glutathione dehydrogenase / alcohol dehydrogenase: frmA.
- D-Fructose 1-phosphate <=> Glycerone phosphate. D-Fructose 1-phosphate <=> Glycerone phosphate + D-Glyceraldehyde (R02568, EC 4.1.2.13). Catalysed by fructose-bisphosphate aldolase, class II: LentiSH36_02423.
- D-Glucose 1-phosphate <=> alpha-D-Glucose 6-phosphate (R00959, EC 5.4.2.2). Catalysed by phosphomannomutase / phosphoglucomutase: algC (LentiSH36_00661).
- Pyridoxamine <=> Pyridoxal. Pyridoxamine + H2O + Oxygen <=> Pyridoxal + Ammonia + Hydrogen peroxide (R01710, EC 1.4.3.5). Catalysed by pyridoxamine 5'-phosphate oxidase: LentiSH36_00723, pdxH (LentiSH36_01320).
- Pyridoxine <=> Pyridoxal. Pyridoxine + Oxygen <=> Pyridoxal + Hydrogen peroxide (R01711, EC 1.4.3.5). Catalysed by pyridoxamine 5'-phosphate oxidase: LentiSH36_00723, pdxH.
- O-Phospho-L-homoserine <=> L-Threonine. O-Phospho-L-homoserine + H2O <=> L-Threonine + Orthophosphate (R01466, EC 4.2.3.1). Catalysed by threonine synthase: thrC (LentiSH36_00296).
- L-Threonine <=> Glycine. L-Threonine <=> Glycine + Acetaldehyde (R00751, EC 4.1.2.48). Catalysed by threonine aldolase: ltaE (LentiSH36_01911).
- L-Homoserine <=> L-Aspartate 4-semialdehyde. L-Homoserine + NAD+ <=> L-Aspartate 4-semialdehyde + NADH + H+ (R01773, EC 1.1.1.3). Catalysed by homoserine dehydrogenase: hom (LentiSH36_01875).
- L-Homoserine <=> L-Aspartate 4-semialdehyde. L-Homoserine + NADP+ <=> L-Aspartate 4-semialdehyde + NADPH + H+ (R01775, EC 1.1.1.3). Catalysed by homoserine dehydrogenase: hom.
- L-Homoserine <=> O-Succinyl-L-homoserine. Succinyl-CoA + L-Homoserine <=> CoA + O-Succinyl-L-homoserine (R01777, EC 2.3.1.46). Catalysed by homoserine O-succinyltransferase/O-acetyltransferase: metA (LentiSH36_01176).
- 2,4-Diketo-3-deoxy-L-fuconate <=> (S)-Lactate. 2,4-Diketo-3-deoxy-L-fuconate + H2O <=> (S)-Lactate + Pyruvate (R10691, EC 3.7.1.26). Catalysed by 2,4-didehydro-3-deoxy-L-rhamnonate hydrolase: LentiSH36_01134.
- N-Succinyl-LL-2,6-diaminoheptanedioate <=> LL-2,6-Diaminoheptanedioate. N-Succinyl-LL-2,6-diaminoheptanedioate + H2O <=> Succinate + LL-2,6-Diaminoheptanedioate (R02734, EC 3.5.1.18). Catalysed by succinyl-diaminopimelate desuccinylase: dapE (LentiSH36_00191), argE1_1 (LentiSH36_02421).
- LL-2,6-Diaminoheptanedioate <=> meso-2,6-Diaminoheptanedioate (R02735, EC 5.1.1.7). Catalysed by diaminopimelate epimerase: dapF (LentiSH36_02606).
- meso-2,6-Diaminoheptanedioate <=> L-Lysine. meso-2,6-Diaminoheptanedioate <=> L-Lysine + CO2 (R00451, EC 4.1.1.20). Catalysed by diaminopimelate decarboxylase: lysA (LentiSH36_00585).
- 2-Carboxy-2,5-dihydro-5-oxofuran-2-acetate <=> 3-Carboxy-cis,cis-muconate (R03307, EC 5.5.1.2). Catalysed by 3-carboxy-cis,cis-muconate cycloisomerase: LentiSH36_01660.
- 2-Carboxy-2,5-dihydro-5-oxofuran-2-acetate <=> 2-Oxo-2,3-dihydrofuran-5-acetate. 2-Carboxy-2,5-dihydro-5-oxofuran-2-acetate <=> 2-Oxo-2,3-dihydrofuran-5-acetate + CO2 (R03470, EC 4.1.1.44). Catalysed by 4-carboxymuconolactone decarboxylase: LentiSH36_00989, pcaC (LentiSH36_02395), LentiSH36_02589.
- D-Allose 6-phosphate <=> D-Allulose 6-phosphate (R09030, EC 5.3.1.6). Catalysed by ribose 5-phosphate isomerase B: rpiB.
- 3-Hydroxy-3-(4-methylpent-3-en-1-yl)glutaryl-CoA <=> 7-Methyl-3-oxo-6-octenoyl-CoA. 3-Hydroxy-3-(4-methylpent-3-en-1-yl)glutaryl-CoA <=> 7-Methyl-3-oxo-6-octenoyl-CoA + Acetate (R08090, EC 4.1.3.4). Catalysed by hydroxymethylglutaryl-CoA lyase: LentiSH36_00971.
- 7-Methyl-3-oxo-6-octenoyl-CoA <=> 5-Methylhex-4-enoyl-CoA + Acetyl-CoA. 7-Methyl-3-oxo-6-octenoyl-CoA + CoA <=> 5-Methylhex-4-enoyl-CoA + Acetyl-CoA (R08091, EC 2.3.1.16). Catalysed by acetyl-CoA acyltransferase: fadA1.
- (2E)-5-Methylhexa-2,4-dienoyl-CoA <=> 3-Hydroxy-5-methylhex-4-enoyl-CoA. (2E)-5-Methylhexa-2,4-dienoyl-CoA + H2O <=> 3-Hydroxy-5-methylhex-4-enoyl-CoA (R08093, EC 4.2.1.17). Catalysed by 3-hydroxyacyl-CoA dehydrogenase / enoyl-CoA hydratase / 3-hydroxybutyryl-CoA epimerase: fadJ.
- 3-Hydroxy-5-methylhex-4-enoyl-CoA <=> 5-Methyl-3-oxo-4-hexenoyl-CoA. 3-Hydroxy-5-methylhex-4-enoyl-CoA + NAD+ <=> 5-Methyl-3-oxo-4-hexenoyl-CoA + NADH + H+ (R08094, EC 1.1.1.35). Catalysed by 3-hydroxyacyl-CoA dehydrogenase / enoyl-CoA hydratase / 3-hydroxybutyryl-CoA epimerase: fadJ.
- 5-Methyl-3-oxo-4-hexenoyl-CoA <=> 3-Methylcrotonyl-CoA. 5-Methyl-3-oxo-4-hexenoyl-CoA + CoA <=> 3-Methylcrotonyl-CoA + Acetyl-CoA (R08095, EC 2.3.1.16). Catalysed by acetyl-CoA acyltransferase: fadA1.
- O-Phospho-L-serine <=> 3-Phosphonooxypyruvate. O-Phospho-L-serine + 2-Oxoglutarate <=> 3-Phosphonooxypyruvate + L-Glutamate (R04173, EC 2.6.1.52). Catalysed by phosphoserine aminotransferase: serC (LentiSH36_00087).
- 2,3,4,5-Tetrahydrodipicolinate <=> (2S,4S)-4-Hydroxy-2,3,4,5-tetrahydrodipicolinate. 2,3,4,5-Tetrahydrodipicolinate + NAD+ + H2O <=> (2S,4S)-4-Hydroxy-2,3,4,5-tetrahydrodipicolinate + NADH + H+ (R04198, EC 1.17.1.8). Catalysed by 4-hydroxy-tetrahydrodipicolinate reductase: dapB (LentiSH36_02655).
- 2,3,4,5-Tetrahydrodipicolinate <=> (2S,4S)-4-Hydroxy-2,3,4,5-tetrahydrodipicolinate. 2,3,4,5-Tetrahydrodipicolinate + NADP+ + H2O <=> (2S,4S)-4-Hydroxy-2,3,4,5-tetrahydrodipicolinate + NADPH + H+ (R04199, EC 1.17.1.8). Catalysed by 4-hydroxy-tetrahydrodipicolinate reductase: dapB.
- 2,3,4,5-Tetrahydrodipicolinate <=> N-Succinyl-2-L-amino-6-oxoheptanedioate. Succinyl-CoA + 2,3,4,5-Tetrahydrodipicolinate + H2O <=> CoA + N-Succinyl-2-L-amino-6-oxoheptanedioate (R04365, EC 2.3.1.117). Catalysed by 2,3,4,5-tetrahydropyridine-2,6-dicarboxylate N-succinyltransferase: dapD (LentiSH36_00036).
- N-Succinyl-LL-2,6-diaminoheptanedioate <=> N-Succinyl-2-L-amino-6-oxoheptanedioate. N-Succinyl-LL-2,6-diaminoheptanedioate + 2-Oxoglutarate <=> N-Succinyl-2-L-amino-6-oxoheptanedioate + L-Glutamate (R04475, EC 2.6.1.17). Catalysed by acetylornithine/N-succinyldiaminopimelate aminotransferase: argD (LentiSH36_00113).
- 3-Sulfocatechol <=> 2-Hydroxymuconate. 3-Sulfocatechol + Oxygen + H2O <=> 2-Hydroxymuconate + Sulfite (R07795, EC 1.13.11.2). Catalysed by catechol 2,3-dioxygenase: catE.
- Chloroacetaldehyde <=> Chloroacetic acid. Chloroacetaldehyde + NAD+ + H2O <=> Chloroacetic acid + NADH + H+ (R05286, EC 1.2.1.3). Catalysed by aldehyde dehydrogenase (NAD+): LentiSH36_00071, LentiSH36_02416, LentiSH36_02664, LentiSH36_02809.
- Chloroacetic acid <=> Glycolate. Chloroacetic acid + H2O <=> Glycolate + Hydrochloric acid (R05287, EC 3.8.1.2, 3.8.1.3). Catalysed by 2-haloacid dehalogenase: LentiSH36_01656; haloacetate dehalogenase: LentiSH36_01574.
- trans-3-Chloro-2-propene-1-ol <=> trans-3-Chloroallyl aldehyde. trans-3-Chloro-2-propene-1-ol + NAD+ <=> trans-3-Chloroallyl aldehyde + NADH + H+ (R05233, EC 1.1.1.1). Catalysed by alcohol dehydrogenase: LentiSH36_02762; S-(hydroxymethyl)glutathione dehydrogenase / alcohol dehydrogenase: frmA.
- trans-3-Chloroallyl aldehyde <=> trans-3-Chloroacrylic acid. trans-3-Chloroallyl aldehyde + H2O <=> trans-3-Chloroacrylic acid + 2 H+ (R05237, EC 1.2.1.3). Catalysed by aldehyde dehydrogenase (NAD+): LentiSH36_00071, LentiSH36_02416, LentiSH36_02664, LentiSH36_02809.
- cis-3-Chloro-2-propene-1-ol <=> cis-3-Chloroallyl aldehyde. cis-3-Chloro-2-propene-1-ol + NAD+ <=> cis-3-Chloroallyl aldehyde + NADH + H+ (R05234, EC 1.1.1.1). Catalysed by alcohol dehydrogenase: LentiSH36_02762; S-(hydroxymethyl)glutathione dehydrogenase / alcohol dehydrogenase: frmA.
- cis-3-Chloroallyl aldehyde <=> cis-3-Chloroacrylic acid. cis-3-Chloroallyl aldehyde + H2O <=> cis-3-Chloroacrylic acid + 2 H+ (R05238, EC 1.2.1.3). Catalysed by aldehyde dehydrogenase (NAD+): LentiSH36_00071, LentiSH36_02416, LentiSH36_02664, LentiSH36_02809.
- 2,4-Dichlorophenoxyacetate <=> 2,4-Dichlorophenol. 2,4-Dichlorophenoxyacetate + 2-Oxoglutarate + Oxygen <=> 2,4-Dichlorophenol + Glyoxylate + Succinate + CO2 (R05419, EC 1.14.11.-). Catalysed by 2,4-dichlorophenoxyacetate dioxygenase: LentiSH36_02494.
- 3-Vinylcatechol <=> 2-Hydroxy-6-oxoocta-2,4,7-trienoate. 3-Vinylcatechol + Oxygen <=> 2-Hydroxy-6-oxoocta-2,4,7-trienoate (R05404, EC 1.13.11.2). Catalysed by catechol 2,3-dioxygenase: catE.
- Benzoylacetyl-CoA <=> Benzoyl-CoA. Benzoylacetyl-CoA + CoA <=> Benzoyl-CoA + Acetyl-CoA (R05506, EC 2.3.1.16). Catalysed by acetyl-CoA acyltransferase: fadA1.
- 3-(3-Hydroxyphenyl)propanoic acid <=> 3-(2,3-Dihydroxyphenyl)propanoate. 3-(3-Hydroxyphenyl)propanoic acid + Oxygen + NADH + H+ <=> 3-(2,3-Dihydroxyphenyl)propanoate + H2O + NAD+ (R06786, EC 1.14.13.127). Catalysed by 3-(3-hydroxy-phenyl)propionate hydroxylase: mhpA_2, mhpA_3.
- Phenylpropanoate <=> cis-3-(Carboxy-ethyl)-3,5-cyclo-hexadiene-1,2-diol. Phenylpropanoate + Oxygen + NADH + H+ <=> cis-3-(Carboxy-ethyl)-3,5-cyclo-hexadiene-1,2-diol + NAD+ (R06782, EC 1.14.12.19). Catalysed by 3-phenylpropionate/trans-cinnamate dioxygenase ferredoxin reductase component: thcD.
- 4-Chlorophenoxyacetate <=> 4-Chlorophenol. 4-Chlorophenoxyacetate + 2-Oxoglutarate + Oxygen <=> 4-Chlorophenol + Glyoxylate + Succinate + CO2 (R05493, EC 1.14.11.-). Catalysed by 2,4-dichlorophenoxyacetate dioxygenase: LentiSH36_02494.
- 4-Chlorocatechol <=> 5-Chloro-2-hydroxymuconic semialdehyde. 4-Chlorocatechol + Oxygen <=> 5-Chloro-2-hydroxymuconic semialdehyde (R05406, EC 1.13.11.2). Catalysed by catechol 2,3-dioxygenase: catE.
- Urea-1-carboxylate <=> CO2. Urea-1-carboxylate + H2O <=> 2 CO2 + 2 Ammonia (R00005, EC 3.5.1.54). Catalysed by allophanate hydrolase: LentiSH36_02104, LentiSH36_02644.
- Ferulate <=> Feruloyl-CoA. Ferulate + CoA + ATP <=> Feruloyl-CoA + Products of ATP breakdown (R05744, EC 6.2.1.34). Catalysed by trans-feruloyl-CoA synthase: lgrD (LentiSH36_00184).
- 1-Hydroxymethylnaphthalene <=> 1-Naphthaldehyde. 1-Hydroxymethylnaphthalene + NAD+ <=> 1-Naphthaldehyde + NADH + H+ (R06917, EC 1.1.1.1). Catalysed by alcohol dehydrogenase: LentiSH36_02762; S-(hydroxymethyl)glutathione dehydrogenase / alcohol dehydrogenase: frmA.
- (2-Naphthyl)methanol <=> 2-Naphthaldehyde. (2-Naphthyl)methanol + NAD+ <=> 2-Naphthaldehyde + NADH + H+ (R06927, EC 1.1.1.1). Catalysed by alcohol dehydrogenase: LentiSH36_02762; S-(hydroxymethyl)glutathione dehydrogenase / alcohol dehydrogenase: frmA.
- 2-Phenylacetamide <=> Phenylacetic acid. 2-Phenylacetamide + H2O <=> Phenylacetic acid + Ammonia (R02540, EC 3.5.1.4). Catalysed by amidase: LentiSH36_01562.
- Benzamide <=> Benzoate. Benzamide + H2O <=> Benzoate + Ammonia (R05590, EC 3.5.1.4). Catalysed by amidase: LentiSH36_01562.
- 2-Furoate <=> 2-Furoyl-CoA. ATP + 2-Furoate + CoA <=> AMP + Diphosphate + 2-Furoyl-CoA (R02986, EC 6.2.1.31). Catalysed by 2-furoate---CoA ligase: LentiSH36_02842.
- 2-Furoyl-CoA <=> S-(5-Hydroxy-2-furoyl)-CoA. 2-Furoyl-CoA + Acceptor + H2O <=> S-(5-Hydroxy-2-furoyl)-CoA + Reduced acceptor (R02987, EC 1.3.99.8). Catalysed by 2-furoyl-CoA dehydrogenase large subunit: LentiSH36_02839; 2-furoyl-CoA dehydrogenase FAD binding subunit: LentiSH36_02840; 2-furoyl-CoA dehydrogenase 2Fe-2S iron sulfur subunit: LentiSH36_02841.
- 2-Oxoglutaryl-CoA <=> 2-Oxoglutarate. 2-Oxoglutaryl-CoA + H2O <=> 2-Oxoglutarate + CoA (R10210). Catalysed by 2-oxoglutaroyl-CoA hydrolase: LentiSH36_02843.
- 3,24-Dioxocholest-4-en-26-oyl-CoA <=> 3-Oxochol-4-en-24-oyl-CoA. 3,24-Dioxocholest-4-en-26-oyl-CoA + CoA <=> 3-Oxochol-4-en-24-oyl-CoA + Propanoyl-CoA (R13467, EC 2.3.1.16). Catalysed by acetyl-CoA acyltransferase: fadA1.
- 3,22-Dioxochol-4-en-24-oyl-CoA <=> 3-Oxopregnene-20-carboxyl-CoA. 3,22-Dioxochol-4-en-24-oyl-CoA + CoA <=> 3-Oxopregnene-20-carboxyl-CoA + Acetyl-CoA (R13471, EC 2.3.1.16). Catalysed by acetyl-CoA acyltransferase: fadA1.
- 3-[(3aS,4S,5R,7aS)-5-Hydroxy-7a-methyl-1-oxooctahydro-1H-inden-4-yl]-3-oxopropanoyl-CoA <=> (3aS,4S,5R,7aS)-5-Hydroxy-7a-methyl-1-oxooctahydro-1H-indene-4-carboxyl-CoA + Acetyl-CoA. 3-[(3aS,4S,5R,7aS)-5-Hydroxy-7a-methyl-1-oxooctahydro-1H-inden-4-yl]-3-oxopropanoyl-CoA + CoA <=> (3aS,4S,5R,7aS)-5-Hydroxy-7a-methyl-1-oxooctahydro-1H-indene-4-carboxyl-CoA + Acetyl-CoA (R13479, EC 2.3.1.16). Catalysed by acetyl-CoA acyltransferase: fadA1.
- 9-Carboxy-6-methyl-3,7-dioxononanoyl-CoA <=> 7-Carboxy-4-methyl-5-oxoheptanoyl-CoA. 9-Carboxy-6-methyl-3,7-dioxononanoyl-CoA + CoA <=> 7-Carboxy-4-methyl-5-oxoheptanoyl-CoA + Acetyl-CoA (R13483, EC 2.3.1.16). Catalysed by acetyl-CoA acyltransferase: fadA1.

Other genes on the map
- LentiSH36_00897: ferredoxin [K04755]
- LentiSH36_01775: ferredoxin [K04755]

Modules complete in this genome
- Pentose phosphate pathway (Pentose phosphate cycle) (M00004)
- Pentose phosphate pathway, oxidative phase, glucose-6P => ribulose-5P (M00006)
- Pentose phosphate pathway, non-oxidative phase, fructose-6P => ribose-5P (M00007)
- Ethylmalonyl pathway (M00373)
- Sulfur oxidation, SOX system, thiosulfate => sulfate (M00595)
- Phosphate acetyltransferase-acetate kinase pathway, acetyl-CoA => acetate (M00579)
- CAM (Crassulacean acid metabolism), light (M00169)
- Dimethylsulfoniopropionate (DMSP) degradation, demethylation pathway, DMSP => methanethiol (M00990)
